One subsystem of AGORA2 Clostridium sp BNL1100, a genome-scale metabolic model of Clostridium sp BNL1100, version 2.01: 169 reactions and 34 genes (part 1 of 2).

reaction | equation | compartment | EC | gene rule | PMID
14-methyl-hexa-decanoyl-ACP[acyl-carrier-protein] transferase | 14-methyl-hexa-decanoyl-ACP + Coenzyme A ⇌ acyl carrier protein + fa12coa,Anteiso-C17:0 CoA Anteisoheptadecanoyl-CoA | cytosol | 2.3.1.180 | CLO1100_RS08495 or CLO1100_RS04345 or CLO1100_RS02335 or CLO1100_RS06350 or CLO1100_RS14150 or CLO1100_RS09210 or CLO1100_RS12715 or CLO1100_RS04315 or CLO1100_RS04340 or CLO1100_RS12710 or CLO1100_RS04350 or CLO1100_RS04305 or CLO1100_RS02355 or CLO1100_RS13415 or CLO1100_RS02340 or CLO1100_RS06345 or CLO1100_RS04355 | -
2-methylbutanoyl-CoA[acyl-carrier-protein] transferase | 2-methylbutanoyl-CoA(4-) + acyl carrier protein ⇌ 2-methylbutanoyl-ACP,2-methylbutyryl-ACP + Coenzyme A | cytosol | 2.3.1.180 | CLO1100_RS04355 or CLO1100_RS13415 or CLO1100_RS02340 or CLO1100_RS06345 or CLO1100_RS02355 or CLO1100_RS04305 or CLO1100_RS04350 or CLO1100_RS12710 or CLO1100_RS04340 or CLO1100_RS04315 or CLO1100_RS12715 or CLO1100_RS09210 or CLO1100_RS06350 or CLO1100_RS14150 or CLO1100_RS02335 or CLO1100_RS04345 or CLO1100_RS08495 | -
12-methyl-tetra-decanoyl-ACP[acyl-carrier-protein] transferase | 12-methyl-tetra-decanoyl-ACP + Coenzyme A ⇌ acyl carrier protein + fa4coa,Anteiso-C15:0 CoA Anteisopentadecanoyl-CoA | cytosol | 2.3.1.180 | CLO1100_RS13415 or CLO1100_RS02340 or CLO1100_RS06345 or CLO1100_RS04355 or CLO1100_RS02355 or CLO1100_RS04305 or CLO1100_RS04350 or CLO1100_RS04315 or CLO1100_RS04340 or CLO1100_RS12710 or CLO1100_RS14150 or CLO1100_RS06350 or CLO1100_RS09210 or CLO1100_RS12715 or CLO1100_RS08495 or CLO1100_RS04345 or CLO1100_RS02335 | -
2-methylpropionyl-CoA[acyl-carrier-protein] transferase | acyl carrier protein + isobutyryl-CoA(4-) ⇌ 2-methylpropionyl-ACP,isobutyryl-ACP + Coenzyme A | cytosol | 2.3.1.180 | CLO1100_RS04355 or CLO1100_RS13415 or CLO1100_RS06345 or CLO1100_RS02340 or CLO1100_RS04350 or CLO1100_RS02355 or CLO1100_RS04305 or CLO1100_RS12715 or CLO1100_RS09210 or CLO1100_RS06350 or CLO1100_RS14150 or CLO1100_RS12710 or CLO1100_RS04340 or CLO1100_RS04315 or CLO1100_RS02335 or CLO1100_RS04345 or CLO1100_RS08495 | -
14-methyl-pentadecanoyl-ACP[acyl-carrier-protein] transferase | 14-methyl-pentadecanoyl-ACP + Coenzyme A ⇌ acyl carrier protein + fa6coa,Iso-C16:0 CoA Isohexadecanoyl-CoA | cytosol | 2.3.1.180 | CLO1100_RS02355 or CLO1100_RS04305 or CLO1100_RS04350 or CLO1100_RS13415 or CLO1100_RS02340 or CLO1100_RS06345 or CLO1100_RS04355 or CLO1100_RS04345 or CLO1100_RS02335 or CLO1100_RS08495 or CLO1100_RS04340 or CLO1100_RS12710 or CLO1100_RS04315 or CLO1100_RS12715 or CLO1100_RS14150 or CLO1100_RS06350 or CLO1100_RS09210 | -
15-methyl-hexa-decanoyl-ACP[acyl-carrier-protein] transferase | 15-methyl-hexa-decanoyl-ACP + Coenzyme A ⇌ acyl carrier protein + fa11coa, Iso-C17:0 CoA Isoheptadecanoyl-CoA | cytosol | 2.3.1.180 | CLO1100_RS02355 or CLO1100_RS04305 or CLO1100_RS04350 or CLO1100_RS04355 or CLO1100_RS13415 or CLO1100_RS02340 or CLO1100_RS06345 or CLO1100_RS08495 or CLO1100_RS02335 or CLO1100_RS04345 or CLO1100_RS04315 or CLO1100_RS12710 or CLO1100_RS04340 or CLO1100_RS09210 or CLO1100_RS14150 or CLO1100_RS06350 or CLO1100_RS12715 | -
13-methyl-tetra-decanoyl-ACP[acyl-carrier-protein] transferase | 13-methyl-tetra-decanoyl-ACP + Coenzyme A ⇌ acyl carrier protein + fa3coa,Iso-C15:0 CoA Isopentadecanoyl-CoA | cytosol | 2.3.1.180 | CLO1100_RS08495 or CLO1100_RS04345 or CLO1100_RS02335 or CLO1100_RS04315 or CLO1100_RS04340 or CLO1100_RS12710 or CLO1100_RS14150 or CLO1100_RS06350 or CLO1100_RS09210 or CLO1100_RS12715 or CLO1100_RS02355 or CLO1100_RS04305 or CLO1100_RS04350 or CLO1100_RS13415 or CLO1100_RS06345 or CLO1100_RS02340 or CLO1100_RS04355 | -
12-methyl-tridecanoyl-ACP[acyl-carrier-protein] transferase | 12-methyl-tridecanoyl-ACP + Coenzyme A ⇌ acyl carrier protein + fa1coa,Iso-C14:0 CoA Isotetradecanoyl-CoA | cytosol | 2.3.1.180 | CLO1100_RS14150 or CLO1100_RS06350 or CLO1100_RS09210 or CLO1100_RS12715 or CLO1100_RS04315 or CLO1100_RS04340 or CLO1100_RS12710 or CLO1100_RS08495 or CLO1100_RS04345 or CLO1100_RS02335 or CLO1100_RS13415 or CLO1100_RS02340 or CLO1100_RS06345 or CLO1100_RS04355 or CLO1100_RS04350 or CLO1100_RS04305 or CLO1100_RS02355 | -
3-methylbutanoyl-CoA[acyl-carrier-protein] transferase | acyl carrier protein + Isovaleryl-CoA ⇌ 3-methylbutanoyl-ACP,isovaleryl-ACP + Coenzyme A | cytosol | 2.3.1.180 | CLO1100_RS08495 or CLO1100_RS02335 or CLO1100_RS04345 or CLO1100_RS04315 or CLO1100_RS12710 or CLO1100_RS04340 or CLO1100_RS09210 or CLO1100_RS06350 or CLO1100_RS14150 or CLO1100_RS12715 or CLO1100_RS04305 or CLO1100_RS02355 or CLO1100_RS04350 or CLO1100_RS04355 or CLO1100_RS13415 or CLO1100_RS02340 or CLO1100_RS06345 | -
hexadecanoyl-ACP[acyl-carrier-protein] transferase | Coenzyme A + Palmitoyl-ACP (n-C16:0ACP) ⇌ acyl carrier protein + Palmitoyl-CoA (n-C16:0CoA) | cytosol | 2.3.1.180 | CLO1100_RS04345 or CLO1100_RS02335 or CLO1100_RS08495 or CLO1100_RS04340 or CLO1100_RS12710 or CLO1100_RS04315 or CLO1100_RS12715 or CLO1100_RS06350 or CLO1100_RS14150 or CLO1100_RS09210 or CLO1100_RS02355 or CLO1100_RS04305 or CLO1100_RS04350 or CLO1100_RS06345 or CLO1100_RS13415 or CLO1100_RS02340 or CLO1100_RS04355 | -
stearyl-ACP[acyl-carrier-protein] transferase | Coenzyme A + Octadecanoyl-ACP (n-C18:0ACP) ⇌ acyl carrier protein + Stearoyl-CoA (n-C18:0CoA) | cytosol | 2.3.1.180 | CLO1100_RS04340 or CLO1100_RS12710 or CLO1100_RS04315 or CLO1100_RS12715 or CLO1100_RS14150 or CLO1100_RS06350 or CLO1100_RS09210 or CLO1100_RS04345 or CLO1100_RS02335 or CLO1100_RS08495 or CLO1100_RS13415 or CLO1100_RS06345 or CLO1100_RS02340 or CLO1100_RS04355 or CLO1100_RS02355 or CLO1100_RS04305 or CLO1100_RS04350 | -
tetradecanoyl-ACP[acyl-carrier-protein] transferase | Coenzyme A + Myristoyl-ACP (n-C14:0ACP) ⇌ acyl carrier protein + Tetradecanoyl-CoA (n-C14:0CoA) | cytosol | 2.3.1.180 | CLO1100_RS04345 or CLO1100_RS02335 or CLO1100_RS08495 or CLO1100_RS04340 or CLO1100_RS12710 or CLO1100_RS04315 or CLO1100_RS12715 or CLO1100_RS14150 or CLO1100_RS06350 or CLO1100_RS09210 or CLO1100_RS02355 or CLO1100_RS04305 or CLO1100_RS04350 or CLO1100_RS13415 or CLO1100_RS06345 or CLO1100_RS02340 or CLO1100_RS04355 | -
myristoyl-1-acylglycerol-3-phosphate O-acyltransferase | 1-tetradecanoyl-sn-glycerol 3-phosphate + Tetradecanoyl-CoA (n-C14:0CoA) → Coenzyme A + 1,2-ditetradecanoyl-sn-glycerol 3-phosphate | cytosol | 2.3.1.51 | CLO1100_RS04860 | -
CDP-diacylglycerol synthetase (n-C14:0) | CTP + proton + 1,2-ditetradecanoyl-sn-glycerol 3-phosphate → CDP-1,2-ditetradecanoylglycerol + Diphosphate | cytosol | 2.7.7.41 | CLO1100_RS06975 | -
Phosphatidylglycerol synthase (n-C14:0) | CDP-1,2-ditetradecanoylglycerol + Glycerol 3-phosphate → CMP + proton + Phosphatidylglycerophosphate (ditetradecanoyl, n-C14:0) | cytosol | 2.7.8.5 | CLO1100_RS06030 or CLO1100_RS08475 | -
phosphatidylglycerol phosphate phosphatase (n-C14:0) | Water + Phosphatidylglycerophosphate (ditetradecanoyl, n-C14:0) → Phosphatidylglycerol (ditetradecanoyl, n-C14:0) + hydrogenphosphate | cytosol | 3.1.3.27 | CLO1100_RS19035 | -
myristoyl-cardiolipin synthase | 2 Phosphatidylglycerol (ditetradecanoyl, n-C14:0) ⇌ cardiolipin (tetratetradecanoyl, n-C14:0) + Glycerol | cytosol | 2.7.8.- | CLO1100_RS07900 | -
palmitoyl-cardiolipin synthase | 2 Phosphatidylglycerol (dihexadecanoyl, n-C16:0) ⇌ cardiolipin (tetrahexadecanoyl, n-C16:0) + Glycerol | cytosol | 2.7.8.- | CLO1100_RS07900 | -
stearoyl-cardiolipin synthase | 2 Phosphatidylglycerol (dioctadecanoyl, n-C18:0) ⇌ cardiolipin (tetraoctadecanoyl, n-C18:0) + Glycerol | cytosol | 2.7.8.- | CLO1100_RS07900 | -
anteisopentadecanoyl-cardiolipin synthase | 2 Phosphatidylglycerol (12-methyl-tetradecanoyl, anteiso-C15) ⇌ cardiolipin (12-methyl-tetradecanoyl, anteiso-C15) + Glycerol | cytosol | 2.7.8.- | CLO1100_RS07900 | -
anteisoheptadecanoyl-cardiolipin synthase | 2 Phosphatidylglycerol (14-methyl-hexadecanoyl, anteiso-C17) ⇌ cardiolipin (14-methyl-hexadecanoyl, anteiso-C17) + Glycerol | cytosol | 2.7.8.- | CLO1100_RS07900 | -
isotetradecanoyl-cardiolipin synthase | 2 Phosphatidylglycerol (12-methyltridecanoyl, iso-C14) ⇌ cardiolipin (12-methyl-tridecanoyl, iso-C14) + Glycerol | cytosol | 2.7.8.- | CLO1100_RS07900 | -
isopentadecanoyl-cardiolipin synthase | 2 Phosphatidylglycerol (13-methyltetradecanoyl, iso-C15) ⇌ cardiolipin (13-methyl-tetradecanoyl, iso-C15) + Glycerol | cytosol | 2.7.8.- | CLO1100_RS07900 | -
isohexadecanoyl-cardiolipin synthase | 2 Phosphatidylglycerol (14-methylpentadecanoyl, iso-C16) ⇌ cardiolipin (14-methyl-pentadecanoyl, iso-C16) + Glycerol | cytosol | 2.7.8.- | CLO1100_RS07900 | -
isoheptadecanoyl-cardiolipin synthase | 2 Phosphatidylglycerol (15-methyl-hexadecanoyl, iso-C17) ⇌ cardiolipin (15-methyl-hexadecanoyl, iso-C17) + Glycerol | cytosol | 2.7.8.- | CLO1100_RS07900 | -
Glycerol dehydrogenase | Glycerol + Nicotinamide adenine dinucleotide → glycerone + proton + Nicotinamide adenine dinucleotide - reduced | cytosol | 1.1.1.6 | CLO1100_RS13680 | -
dihydroxyacetone kinase | ATP + glycerone → ADP + Dihydroxyacetone phosphate + proton | cytosol | 2.7.1.29 | CLO1100_RS09325 or CLO1100_RS09320 | -
Glycerol-3-Phosphate Dehydrogenase (NAD) | Glycerol 3-phosphate + Nicotinamide adenine dinucleotide ⇌ Dihydroxyacetone phosphate + proton + Nicotinamide adenine dinucleotide - reduced | cytosol | 1.1.1.94 | CLO1100_RS12230 | -
Glycerol Kinase | ATP + Glycerol → ADP + Glycerol 3-phosphate + proton | cytosol | 2.7.1.30 | CLO1100_RS02965 | -
glycerol-3-phosphate acyltransferase (C12:0) | Dodecanoyl-ACP (n-C12:0ACP) + Glycerol 3-phosphate → 1-acyl-sn-glycerol 3-phosphate(2-) + acyl carrier protein | cytosol | 2.3.1.15 | CLO1100_RS12235 and CLO1100_RS08485 | -
1-tetradecanoyl-sn-glycerol 3-phosphate O-acyltransferase (n-C12:0) | 1-acyl-sn-glycerol 3-phosphate(2-) + Dodecanoyl-ACP (n-C12:0ACP) → acyl carrier protein + 1,2-didodecanoyl-sn-glycerol 3-phosphate | cytosol | 2.3.1.51 | CLO1100_RS04860 | -
CDP-diacylglycerol synthetase (n-C12:0) | CTP + proton + 1,2-didodecanoyl-sn-glycerol 3-phosphate → CDP-1,2-didodecanoylglycerol + Diphosphate | cytosol | 2.7.7.41 | CLO1100_RS06975 | -
Phosphatidylglycerol synthase (n-C12:0) | CDP-1,2-didodecanoylglycerol + Glycerol 3-phosphate → CMP + proton + Phosphatidylglycerophosphate (didodecanoyl, n-C12:0) | cytosol | 2.7.8.5 | CLO1100_RS06030 or CLO1100_RS08475 | -
phosphatidylglycerol phosphate phosphatase (n-C14:0) | Water + Phosphatidylglycerophosphate (didodecanoyl, n-C12:0) → Phosphatidylglycerol (didodecanoyl, n-C12:0) + hydrogenphosphate | cytosol | 3.1.3.27 | CLO1100_RS19035 | -
Phosphatidylserine syntase (n-C12:0) | CDP-1,2-didodecanoylglycerol + L-serine → CMP + proton + phosphatidylserine (didodecanoyl, n-C12:0) | cytosol | 2.7.8.8 | CLO1100_RS00065 | -
Lysophospholipase L1 (2-acylglycerophosphotidate, n-C12:0) | 1-acyl-sn-glycerol 3-phosphate(2-) + Water → laurate + Glycerol 3-phosphate + proton | cytosol | 3.1.1.5 | CLO1100_RS08890 | -
glycerol-3-phosphate acyltransferase (C14:0) | Glycerol 3-phosphate + Myristoyl-ACP (n-C14:0ACP) → 1-tetradecanoyl-sn-glycerol 3-phosphate + acyl carrier protein | cytosol | 2.3.1.15 | CLO1100_RS12235 and CLO1100_RS08485 | -
1-tetradecanoyl-sn-glycerol 3-phosphate O-acyltransferase (n-C14:0) | 1-tetradecanoyl-sn-glycerol 3-phosphate + Myristoyl-ACP (n-C14:0ACP) → acyl carrier protein + 1,2-ditetradecanoyl-sn-glycerol 3-phosphate | cytosol | 2.3.1.51 | CLO1100_RS04860 | -
Lysophospholipase L1 (2-acylglycerophosphotidate, n-C14:0) | 1-tetradecanoyl-sn-glycerol 3-phosphate + Water → Glycerol 3-phosphate + proton + tetradecanoate (n-C14:0) | cytosol | 3.1.1.5 | CLO1100_RS08890 | -
glycerol-3-phosphate acyltransferase (C14:1) | Glycerol 3-phosphate + cis-tetradec-7-enoyl-[acyl-carrier protein] (n-C14:1) → 1-tetradec-7-enoyl-sn-glycerol 3-phosphate + acyl carrier protein | cytosol | 2.3.1.15 | CLO1100_RS08485 and CLO1100_RS12235 | -
1-tetradec-7-enoyl-sn-glycerol 3-phosphate O-acyltransferase (n-C14:1) | 1-tetradec-7-enoyl-sn-glycerol 3-phosphate + cis-tetradec-7-enoyl-[acyl-carrier protein] (n-C14:1) → acyl carrier protein + 1,2-ditetradec-7-enoyl-sn-glycerol 3-phosphate | cytosol | 2.3.1.51 | CLO1100_RS04860 | -
CDP-diacylglycerol synthetase (n-C14:1) | CTP + proton + 1,2-ditetradec-7-enoyl-sn-glycerol 3-phosphate → CDP-1,2-ditetradec-7-enoylglycerol + Diphosphate | cytosol | 2.7.7.41 | CLO1100_RS06975 | -
Phosphatidylglycerol synthase (n-C14:1) | CDP-1,2-ditetradec-7-enoylglycerol + Glycerol 3-phosphate → CMP + proton + Phosphatidylglycerophosphate (ditetradec-7-enoyl, n-C14:1) | cytosol | 2.7.8.5 | CLO1100_RS08475 or CLO1100_RS06030 | -
phosphatidylglycerol phosphate phosphatase (n-C14:1) | Water + Phosphatidylglycerophosphate (ditetradec-7-enoyl, n-C14:1) → Phosphatidylglycerol (ditetradec-7-enoyl, n-C14:1) + hydrogenphosphate | cytosol | 3.1.3.27 | CLO1100_RS19035 | -
Phosphatidylserine syntase (n-C14:1) | CDP-1,2-ditetradec-7-enoylglycerol + L-serine → CMP + proton + phosphatidylserine (ditetradec-7-enoyl, n-C14:1) | cytosol | 2.7.8.8 | CLO1100_RS00065 | -
Lysophospholipase L1 (2-acylglycerophosphotidate, n-C14:1) | 1-tetradec-7-enoyl-sn-glycerol 3-phosphate + Water → Glycerol 3-phosphate + proton + tetradecenoate (n-C14:1) | cytosol | 3.1.1.5 | CLO1100_RS08890 | -
glycerol-3-phosphate acyltransferase (C16:0) | Glycerol 3-phosphate + Palmitoyl-ACP (n-C16:0ACP) → 1-hexadecanoyl-sn-glycerol 3-phosphate + acyl carrier protein | cytosol | 2.3.1.15 | CLO1100_RS08485 and CLO1100_RS12235 | -
palmitoyl-1-acylglycerol-3-phosphate O-acyltransferase | 1-hexadecanoyl-sn-glycerol 3-phosphate + Palmitoyl-CoA (n-C16:0CoA) → Coenzyme A + 1,2-dihexadecanoyl-sn-glycerol 3-phosphate | cytosol | 2.3.1.51 | CLO1100_RS04860 | -
CDP-diacylglycerol synthetase (n-C16:0) | CTP + proton + 1,2-dihexadecanoyl-sn-glycerol 3-phosphate → CDP-1,2-dihexadecanoylglycerol + Diphosphate | cytosol | 2.7.7.41 | CLO1100_RS06975 | -
Phosphatidylglycerol synthase (n-C16:0) | CDP-1,2-dihexadecanoylglycerol + Glycerol 3-phosphate → CMP + proton + Phosphatidylglycerophosphate (dihexadecanoyl, n-C16:0) | cytosol | 2.7.8.5 | CLO1100_RS06030 or CLO1100_RS08475 | -
phosphatidylglycerol phosphate phosphatase (n-C16:0) | Water + Phosphatidylglycerophosphate (dihexadecanoyl, n-C16:0) → Phosphatidylglycerol (dihexadecanoyl, n-C16:0) + hydrogenphosphate | cytosol | 3.1.3.27 | CLO1100_RS19035 | -
Phosphatidylserine syntase (n-C16:0) | CDP-1,2-dihexadecanoylglycerol + L-serine → CMP + proton + phosphatidylserine (dihexadecanoyl, n-C16:0) | cytosol | 2.7.8.8 | CLO1100_RS00065 | -
1-hexadecanoyl-sn-glycerol 3-phosphate O-acyltransferase (n-C16:0) | 1-hexadecanoyl-sn-glycerol 3-phosphate + Palmitoyl-ACP (n-C16:0ACP) → acyl carrier protein + 1,2-dihexadecanoyl-sn-glycerol 3-phosphate | cytosol | 2.3.1.51 | CLO1100_RS04860 | -
Lysophospholipase L1 (2-acylglycerophosphotidate, n-C16:0) | 1-hexadecanoyl-sn-glycerol 3-phosphate + Water → Glycerol 3-phosphate + proton + Hexadecanoate (n-C16:0) | cytosol | 3.1.1.5 | CLO1100_RS08890 | -
glycerol-3-phosphate acyltransferase (C16:1) | Glycerol 3-phosphate + cis-hexadec-9-enoyl-[acyl-carrier protein] (n-C16:1) → 1-hexadec-9-enoyl-sn-glycerol 3-phosphate + acyl carrier protein | cytosol | 2.3.1.15 | CLO1100_RS08485 and CLO1100_RS12235 | -
1-hexadec-7-enoyl-sn-glycerol 3-phosphate O-acyltransferase (n-C16:1) | 1-hexadec-9-enoyl-sn-glycerol 3-phosphate + cis-hexadec-9-enoyl-[acyl-carrier protein] (n-C16:1) → acyl carrier protein + 1,2-dihexadec-9-enoyl-sn-glycerol 3-phosphate | cytosol | 2.3.1.51 | CLO1100_RS04860 | -
CDP-diacylglycerol synthetase (n-C16:1) | CTP + proton + 1,2-dihexadec-9-enoyl-sn-glycerol 3-phosphate → CDP-1,2-dihexadec-9-enoylglycerol + Diphosphate | cytosol | 2.7.7.41 | CLO1100_RS06975 | -
Phosphatidylglycerol synthase (n-C16:1) | CDP-1,2-dihexadec-9-enoylglycerol + Glycerol 3-phosphate → CMP + proton + Phosphatidylglycerophosphate (dihexadec-9-enoyl, n-C16:1) | cytosol | 2.7.8.5 | CLO1100_RS08475 or CLO1100_RS06030 | -
phosphatidylglycerol phosphate phosphatase (n-C16:1) | Water + Phosphatidylglycerophosphate (dihexadec-9-enoyl, n-C16:1) → Phosphatidylglycerol (dihexadec-9-enoyl, n-C16:1) + hydrogenphosphate | cytosol | 3.1.3.27 | CLO1100_RS19035 | -
Phosphatidylserine syntase (n-C16:1) | CDP-1,2-dihexadec-9-enoylglycerol + L-serine → CMP + proton + phosphatidylserine (dihexadec-9-enoyl, n-C16:1) | cytosol | 2.7.8.8 | CLO1100_RS00065 | -
Lysophospholipase L1 (2-acylglycerophosphotidate, n-C16:1) | 1-hexadec-9-enoyl-sn-glycerol 3-phosphate + Water → Glycerol 3-phosphate + proton + Hexadecenoate (n-C16:1) | cytosol | 3.1.1.5 | CLO1100_RS08890 | -
glycerol-3-phosphate acyltransferase (C18:0) | Glycerol 3-phosphate + Octadecanoyl-ACP (n-C18:0ACP) → 1-octadecanoyl-sn-glycerol 3-phosphate + acyl carrier protein | cytosol | 2.3.1.15 | CLO1100_RS08485 and CLO1100_RS12235 | -
stearoyl-1-acylglycerol-3-phosphate O-acyltransferase | 1-octadecanoyl-sn-glycerol 3-phosphate + Stearoyl-CoA (n-C18:0CoA) → Coenzyme A + 1,2-dioctadecanoyl-sn-glycerol 3-phosphate | cytosol | 2.3.1.51 | CLO1100_RS04860 | -
CDP-diacylglycerol synthetase (n-C18:0) | CTP + proton + 1,2-dioctadecanoyl-sn-glycerol 3-phosphate → CDP-1,2-dioctadecanoylglycerol + Diphosphate | cytosol | 2.7.7.41 | CLO1100_RS06975 | -
Phosphatidylglycerol synthase (n-C18:0) | CDP-1,2-dioctadecanoylglycerol + Glycerol 3-phosphate → CMP + proton + Phosphatidylglycerophosphate (dioctadecanoyl, n-C18:0) | cytosol | 2.7.8.5 | CLO1100_RS06030 or CLO1100_RS08475 | -
phosphatidylglycerol phosphate phosphatase (n-C18:0) | Water + Phosphatidylglycerophosphate (dioctadecanoyl, n-C18:0) → Phosphatidylglycerol (dioctadecanoyl, n-C18:0) + hydrogenphosphate | cytosol | 3.1.3.27 | CLO1100_RS19035 | -
Phosphatidylserine syntase (n-C18:0) | CDP-1,2-dioctadecanoylglycerol + L-serine → CMP + proton + phosphatidylserine (dioctadecanoyl, n-C18:0) | cytosol | 2.7.8.8 | CLO1100_RS00065 | -
Phosphatidylserine decarboxylase (n-C18:0) | proton + phosphatidylserine (dioctadecanoyl, n-C18:0) → Carbon dioxide + phosphatidylethanolamine (dioctadecanoyl, n-C18:0) | cytosol | 4.1.1.65 | - | -
1-octadecanoyl-sn-glycerol 3-phosphate O-acyltransferase (n-C18:0) | 1-octadecanoyl-sn-glycerol 3-phosphate + Octadecanoyl-ACP (n-C18:0ACP) → acyl carrier protein + 1,2-dioctadecanoyl-sn-glycerol 3-phosphate | cytosol | 2.3.1.51 | CLO1100_RS04860 | -
Lysophospholipase L1 (2-acylglycerophosphotidate, n-C18:0) | 1-octadecanoyl-sn-glycerol 3-phosphate + Water → Glycerol 3-phosphate + proton + octadecanoate (n-C18:0) | cytosol | 3.1.1.5 | CLO1100_RS08890 | -
glycerol-3-phosphate acyltransferase (C18:1) | Glycerol 3-phosphate + cis-octadec-11-enoyl-[acyl-carrier protein] (n-C18:1) → 1-octadec-11-enoyl-sn-glycerol 3-phosphate + acyl carrier protein | cytosol | 2.3.1.15 | CLO1100_RS12235 and CLO1100_RS08485 | -
1-octadec-7-enoyl-sn-glycerol 3-phosphate O-acyltransferase (n-C18:1) | 1-octadec-11-enoyl-sn-glycerol 3-phosphate + cis-octadec-11-enoyl-[acyl-carrier protein] (n-C18:1) → acyl carrier protein + 1,2-dioctadec-11-enoyl-sn-glycerol 3-phosphate | cytosol | 2.3.1.51 | CLO1100_RS04860 | -
CDP-diacylglycerol synthetase (n-C18:1) | CTP + proton + 1,2-dioctadec-11-enoyl-sn-glycerol 3-phosphate → CDP-1,2-dioctadec-11-enoylglycerol + Diphosphate | cytosol | 2.7.7.41 | CLO1100_RS06975 | -
Phosphatidylglycerol synthase (n-C18:1) | CDP-1,2-dioctadec-11-enoylglycerol + Glycerol 3-phosphate → CMP + proton + Phosphatidylglycerophosphate (dioctadec-11-enoyl, n-C18:1) | cytosol | 2.7.8.5 | CLO1100_RS06030 or CLO1100_RS08475 | -
phosphatidylglycerol phosphate phosphatase (n-C18:1) | Water + Phosphatidylglycerophosphate (dioctadec-11-enoyl, n-C18:1) → Phosphatidylglycerol (dioctadec-11-enoyl, n-C18:1) + hydrogenphosphate | cytosol | 3.1.3.27 | CLO1100_RS19035 | -
Phosphatidylserine syntase (n-C18:1) | CDP-1,2-dioctadec-11-enoylglycerol + L-serine → CMP + proton + phosphatidylserine (dioctadec-11-enoyl, n-C18:1) | cytosol | 2.7.8.8 | CLO1100_RS00065 | -
Lysophospholipase L1 (2-acylglycerophosphotidate, n-C18:1) | 1-octadec-11-enoyl-sn-glycerol 3-phosphate + Water → Glycerol 3-phosphate + proton + octadecenoate (n-C18:1) | cytosol | 3.1.1.5 | CLO1100_RS08890 | -
anteisopentadecanoyl-glycerol-3-phosphate O-acyltransferase | fa4coa,Anteiso-C15:0 CoA Anteisopentadecanoyl-CoA + Glycerol 3-phosphate + proton → 1-anteisopentadecanoyl-sn-glycerol 3-phosphate (12-methyl-tetradecanoyl, anteiso-C15) + Coenzyme A | cytosol | 2.3.1.15 | CLO1100_RS12235 and CLO1100_RS08485 | -
anteisopentadecanoyl-1-acylglycerol-3-phosphate O-acyltransferase | 1-anteisopentadecanoyl-sn-glycerol 3-phosphate (12-methyl-tetradecanoyl, anteiso-C15) + fa4coa,Anteiso-C15:0 CoA Anteisopentadecanoyl-CoA → Coenzyme A + proton + 1,2-dianteisopentadecanoyl-sn-glycerol 3-phosphate (12-methyl-tetradecanoyl, anteiso-C15) | cytosol | 2.3.1.51 | CLO1100_RS04860 | -
anteisopentadecanoyl-phosphatidate cytidylyltransferase | CTP + proton + 1,2-dianteisopentadecanoyl-sn-glycerol 3-phosphate (12-methyl-tetradecanoyl, anteiso-C15) → CDP-1,2-dianteisopentadecanoylglycerol (12-methyl-tetradecanoyl, anteiso-C15) + Diphosphate | cytosol | 2.7.7.41 | CLO1100_RS06975 | -
anteisopentadecanoyl-CDPdiacylglycerolsn-glycerol-3-phosphate 3-phosphatidyltransferase | CDP-1,2-dianteisopentadecanoylglycerol (12-methyl-tetradecanoyl, anteiso-C15) + Glycerol 3-phosphate → CMP + proton + Phosphatidylglycerophosphate (12-methyl-tetradecanoyl, anteiso-C15) | cytosol | 2.7.8.5 | CLO1100_RS06030 or CLO1100_RS08475 | -
anteisopentadecanoyl-Phosphatidylglycerophosphate phosphohydrolase | Water + Phosphatidylglycerophosphate (12-methyl-tetradecanoyl, anteiso-C15) → Phosphatidylglycerol (12-methyl-tetradecanoyl, anteiso-C15) + hydrogenphosphate | cytosol | 3.1.3.27 | CLO1100_RS19035 | -

Subsystem: Glycerophospholipid metabolism